Organism: Bos taurus
Category: Metabolite Pathway / Metabolic
Propagated by homology from SMP0022890

Reactions among these elements:
1. Dihydroxyacetone phosphate + NADH => Glycerol 3-phosphate + NAD; enzyme: Glycerol-3-phosphate dehydrogenase [NAD(+)], cytoplasmic (GPD1)
2. Gondoyl-CoA + Glycerol 3-phosphate => Coenzyme A + LysoPA(20:1(11Z)/0:0); enzyme: Glycerol-3-phosphate acyltransferase (GNPAT)
3. LysoPA(20:1(11Z)/0:0) + Osbondoyl-CoA => Coenzyme A + PA(20:1(11Z)/22:5(4Z,7Z,10Z,13Z,16Z)); enzyme: 1-Acyl-sn-glycerol-3-phosphate acyltransferase (AGPAT1)
4. PA(20:1(11Z)/22:5(4Z,7Z,10Z,13Z,16Z)) + Water => DG(20:1(11Z)/22:5(4Z,7Z,10Z,13Z,16Z)/0:0) + Phosphate; enzyme: Phosphatidate phosphatase
5. DG(20:1(11Z)/22:5(4Z,7Z,10Z,13Z,16Z)/0:0) + Adrenoyl-CoA => TG(20:1(11Z)/22:5(4Z,7Z,10Z,13Z,16Z)/22:4(7Z,10Z,13Z,16Z)) + Coenzyme A; enzyme: Diacylglycerol O-acyltransferase

Proteins:
Glycerol-3-phosphate dehydrogenase [NAD(+)], cytoplasmic (GPD1, Q5EA88)

Metabolites:
Adrenoyl-CoA; Coenzyme A; DG(20:1(11Z)/22:5(4Z,7Z,10Z,13Z,16Z)/0:0); Dihydroxyacetone phosphate; Glycerol 3-phosphate; Gondoyl-CoA; Hydrogen Ion; LysoPA(20:1(11Z)/0:0); NAD; NADH; Osbondoyl-CoA; PA(20:1(11Z)/22:5(4Z,7Z,10Z,13Z,16Z)); Phosphate; TG(20:1(11Z)/22:5(4Z,7Z,10Z,13Z,16Z)/22:4(7Z,10Z,13Z,16Z)); Water

Description:
A triglyceride (TG, triacylglycerol, TAG, or triacylglyceride) is an ester derived from glycerol and three fatty acids. Triglycerides are the main constituents of body fat in humans and other animals, as well as vegetable fat. They are also present in the blood to enable the bidirectional transference of adipose fat and blood glucose from the liver, and are a major component of human skin oils. (Wikipedia) De novo biosynthesis of triglycerides is also known as the phosphatidic acid pathway, and it is mainly associated with the liver and adipose tissue. All membrane-localized enzymes are coloured dark green in the image. First, dihydroxyacetone phosphate (or glycerone phosphate) from glycolysis is used by the cytosolic enzyme glycerol-3-phosphate dehydrogenase [NAD(+)] to synthesize sn-glycerol 3-phosphate. Second, the mitochondrial outer membrane enzyme glycerol-3-phosphate acyltransferase esterifies an acyl-group to the sn-1 position of sn-glycerol 3-phosphate to form 1-acyl-sn-glycerol 3-phosphate (lysophosphatidic acid or LPA). The next three steps are localized to the endoplasmic reticulum membrane. The enzyme 1-acyl-sn-glycerol-3-phosphate acyltransferase converts LPA into phosphatidic acid (1,2-diacyl-sn-glycerol 3-phosphate) by esterifying an acyl-group to the sn-2 position of the glycerol backbone. Next, magnesium-dependent phosphatidate phosphatase catalyzes the conversion of phosphatidic acid into diacylglycerol. Last, the enzyme diacylglycerol O-acyltransferase synthesizes triacylglycerol from diacylglycerol and a fatty acyl-CoA.

References:
PMID 16305752, PMID 16276094, PMID 11860120, PMID 19393038, PMID 11827942, PMID 12077321

Pathway: De Novo Triacylglycerol Biosynthesis TG(20:1(11Z)/22:5(4Z,7Z,10Z,13Z,16Z)/22:4(7Z,10Z,13Z,16Z)) (SMP0155520, PW157189)